Murein Biosynthesis in Escherichia coli str. K-12 substr. MG1655
Subsystem of phe_o2 (SBRG/MetPath), a genome-scale metabolic model of Escherichia coli str. K-12 substr. MG1655. It holds 15 reactions and 10 genes.

- 2 Undecaprenyl-diphospho-N-acetylmuramoyl-(N-acetylglucosamine)-L-ala-D-glu-meso-2,6-diaminopimeloyl-D-ala-D-ala [cytosol] -> 2 H+ [cytosol] + 2 Undecaprenyl diphosphate [cytosol] + Two linked disacharide pentapeptide murein units (uncrosslinked, middle of chain) [periplasm]. Murein polymerizing transglycosylase, encoded by (mrcA [b3396] and murJ [b1069]) or (mrcB [b0149] and murJ [b1069]) or (murJ [b1069] and pbpC [b2519]).
- Two linked disacharide pentapeptide murein units (uncrosslinked, middle of chain) -> D-Alanine + Two disacharide linked murein units, pentapeptide crosslinked tetrapeptide (A2pm->D-ala) (middle of chain) in the periplasm. Murein crosslinking transpeptidase 1A:(A2pm->D-ala) (periplasm), encoded by ftsI [b0084] or mrdA [b0635] or mrcB [b0149] or mrcA [b3396].
- H2O + Two disacharide linked murein units, pentapeptide crosslinked tetrapeptide (A2pm->D-ala) (middle of chain) -> D-Alanine + Two disacharide linked murein units, tetrapeptide corsslinked tetrapeptide (A2pm->D-ala) (middle of chain) in the periplasm. Murein D,D-carboxypeptidase (murein5px4p) (periplasm) (EC 3.4.16.4), encoded by dacA [b0632] or dacB [b3182] or dacC [b0839] or dacD [b2010].
- H2O + Two disacharide linked murein units, pentapeptide crosslinked tetrapeptide (A2pm->D-ala) (middle of chain) -> D-Alanyl-D-alanine + Two disacharide linked murein units, tripeptide crosslinked tetrapeptide (A2pm->D-ala) (middle of chain) in the periplasm. Murein L,D-carboxypeptidase (murein5px4p) (periplasm) (EC 3.4.17.13), no gene assigned.
- Two linked disacharide pentapeptide murein units (uncrosslinked, middle of chain) -> D-Alanyl-D-alanine + Two disacharide linked murein units, pentapeptide corsslinked tripeptide (A2pm->A2pm) (middle of chain) in the periplasm. Murein crosslinking transpeptidase 1B:(A2pm->A2pm) (periplasm), encoded by mrcB [b0149] or mrcA [b3396].
- H2O + Two disacharide linked murein units, pentapeptide corsslinked tripeptide (A2pm->A2pm) (middle of chain) -> D-Alanyl-D-alanine + Two disacharide linked murein units, tripeptide crosslinked tripeptide (A2pm->A2pm) (middle of chain) in the periplasm. Murein L,D-carboxypeptidase (murein5px3p) (periplasm) (EC 3.4.17.13), no gene assigned.
- H2O + Two linked disacharide pentapeptide murein units (uncrosslinked, middle of chain) -> D-Alanine + Two linked disacharide pentapeptide and tetrapeptide murein units (uncrosslinked, middle of chain) in the periplasm. Murein D,D-carboxypeptidase (murein5p5p) (periplasm) (EC 3.4.16.4), encoded by dacA [b0632] or dacB [b3182] or dacC [b0839] or dacD [b2010].
- H2O + Two linked disacharide pentapeptide and tetrapeptide murein units (uncrosslinked, middle of chain) -> D-Alanine + Two linked disacharide tetrapeptide murein units (uncrosslinked, middle of chain) in the periplasm. Murein D,D-carboxypeptidase (murein5p4p) (periplasm) (EC 3.4.16.4), encoded by dacA [b0632] or dacB [b3182] or dacC [b0839] or dacD [b2010].
- H2O + Two linked disacharide tetrapeptide murein units (uncrosslinked, middle of chain) -> D-Alanine + Two linked disacharide tetrapeptide and tripeptide murein units (uncrosslinked, middle of chain) in the periplasm. Murein L,D-carboxypeptidase (murein4p4p) (periplasm) (EC 3.4.17.13), no gene assigned.
- H2O + Two linked disacharide tetrapeptide and tripeptide murein units (uncrosslinked, middle of chain) -> D-Alanine + Two linked disacharide tripeptide murein units (uncrosslinked, middle of chain) in the periplasm. Murein L,D-carboxypeptidase (murein4p3p) (periplasm) (EC 3.4.17.13), no gene assigned.
- H2O + Two linked disacharide pentapeptide murein units (uncrosslinked, middle of chain) -> D-Alanyl-D-alanine + Two linked disacharide pentapeptide and tripeptide murein units (uncrosslinked, middle of chain) in the periplasm. Murein L,D-carboxypeptidase (murein5p5p) (periplasm) (EC 3.4.17.13), no gene assigned.
- H2O + Two linked disacharide pentapeptide and tripeptide murein units (uncrosslinked, middle of chain) -> D-Alanine + Two linked disacharide tetrapeptide and tripeptide murein units (uncrosslinked, middle of chain) in the periplasm. Murein D,D-carboxypeptidase (murein5p3p) (periplasm) (EC 3.4.16.4), encoded by dacA [b0632] or dacB [b3182] or dacC [b0839] or dacD [b2010].
- Undecaprenyl-diphospho-N-acetylmuramoyl-(N-acetylglucosamine)-L-ala-D-glu-meso-2,6-diaminopimeloyl-D-ala-D-ala [cytosol] + Two linked disacharide pentapeptide murein units (uncrosslinked, middle of chain) [periplasm] -> H+ [cytosol] + Undecaprenyl diphosphate [cytosol] + Three linked disacharide pentapeptide murein units (uncrosslinked, middle of chain) [periplasm]. Murein polymerizing transglycosylase 2 (three linked units), encoded by (mrcA [b3396] and murJ [b1069]) or (mrcB [b0149] and murJ [b1069]) or (murJ [b1069] and pbpC [b2519]).
- Three linked disacharide pentapeptide murein units (uncrosslinked, middle of chain) -> 2 D-Alanine + Three disacharide linked murein units (pentapeptide crosslinked tetrapeptide (A2pm->D-ala) tetrapeptide corsslinked tetrapeptide (A2pm->D-ala)) (middle of chain) in the periplasm. Murein crosslinking transpeptidase 1A:(A2pm->D-ala) (periplasm), encoded by ftsI [b0084] or mrdA [b0635] or mrcA [b3396] or mrcB [b0149].
- H2O + Three disacharide linked murein units (pentapeptide crosslinked tetrapeptide (A2pm->D-ala) tetrapeptide corsslinked tetrapeptide (A2pm->D-ala)) (middle of chain) -> D-Alanine + Three disacharide linked murein units (tetrapeptide crosslinked tetrapeptide (A2pm->D-ala) & tetrapeptide corsslinked tetrapeptide (A2pm->D-ala)) (middle of chain) in the periplasm. Murein D,D-carboxypeptidase (murein5px4px4p) (periplasm) (EC 3.4.16.4), encoded by dacA [b0632] or dacB [b3182] or dacC [b0839] or dacD [b2010].